Glycine, serine and threonine metabolism in Furfurilactobacillus rossiae DSM 15814
Subsystem of Lactobacillus rossiae DSM 15814 (Tjmoutinho/Lactobacillus), a genome-scale metabolic model of Furfurilactobacillus rossiae DSM 15814. It holds 11 reactions and 15 genes.
The model file names no subsystems; reactions are grouped by the subsystem or pathway that their identifiers have in BiGG, VMH, KEGG or MetaCyc, so a group may be only a fragment of its pathway.

1. ATP:L-aspartate 4-phosphotransferase (rxn00337_c), EC 2.7.2.4
   ATP + L-Aspartate <-> ADP + 4-Phospho-L-aspartate  (cytosol)
   Genes: 1114972_._3_._peg_._1959

2. L-Aspartate-4-semialdehyde:NADP+ oxidoreductase (phosphorylating) (rxn01643_c), EC 1.2.1.11
   NADPH + H+ + 4-Phospho-L-aspartate -> NADP + Phosphate + L-Aspartate4-semialdehyde  (cytosol)
   Genes: 1114972_._3_._peg_._1967 or 1114972_._3_._peg_._1967

3. ATP:(R)-glycerate 3-phosphotransferase (rxn01102_c), EC 2.7.1.31
   ATP + Glycerate <-> ADP + H+ + 3-Phosphoglycerate  (cytosol)
   Genes: 1114972_._3_._peg_._1265

4. 3-Phospho-D-glycerate:NAD+ 2-oxidoreductase (rxn01101_c), EC 1.1.1.95
   NAD + 3-Phosphoglycerate <-> NADH + H+ + 3-Phosphonooxypyruvate  (cytosol)
   Genes: 1114972_._3_._peg_._1632 or 1114972_._3_._peg_._2528

5. 5,10-Methylenetetrahydrofolate:glycine hydroxymethyltransferase (rxn00692_c), EC 2.1.2.1
   H2O + Glycine + 5-10-Methylenetetrahydrofolate <-> L-Serine + Tetrahydrofolate  (cytosol)
   Genes: 1114972_._3_._peg_._2131

6. L-serine hydro-lyase [adding 1-C-(indol-3-yl)glycerol 3-phosphate; L-tryptophan and glyceraldehyde-3-phosphate-forming] (rxn01964_c), EC 4.2.1.20
   L-Serine + Indoleglycerol phosphate -> H2O + L-Tryptophan + Glyceraldehyde3-phosphate  (cytosol)
   Genes: 1114972_._3_._peg_._1835

7. D-Glycerate:NADP+ 2-oxidoreductase (rxn01013_c), EC 1.1.1.79, 1.1.1.81
   NADP + Glycerate <-> NADPH + H+ + Hydroxypyruvate  (cytosol)
   Genes: (1114972_._3_._peg_._187 or 1114972_._3_._peg_._1900) or (1114972_._3_._peg_._187 or 1114972_._3_._peg_._1900)

8. D-Glycerate:NAD+ 2-oxidoreductase (rxn01011_c), EC 1.1.1.26, 1.1.1.29, 1.1.1.81
   NAD + Glycerate <-> NADH + H+ + Hydroxypyruvate  (cytosol)
   Genes: (1114972_._3_._peg_._187 or 1114972_._3_._peg_._1900) or (1114972_._3_._peg_._187 or 1114972_._3_._peg_._1900) or (1114972_._3_._peg_._187 or 1114972_._3_._peg_._1900)

9. L-Arginine:glycine amidinotransferase (rxn00404_c), EC 2.1.4.1
   Glycine + L-Arginine <-> Ornithine + Glycocyamine  (cytosol)
   Genes: 1114972_._3_._peg_._1786

10. rxn12191 (rxn12191_c), EC 1.1.1.-, 1.1.1.1
   NADP + Choline <-> NADPH + H+ + Betaine aldehyde  (cytosol)
   Genes: 1114972_._3_._peg_._139 or 1114972_._3_._peg_._155 or 1114972_._3_._peg_._17 or 1114972_._3_._peg_._1994 or 1114972_._3_._peg_._2604

11. choline dehydrogenase (rxn10770_c), EC 1.1.1.1
   NAD + Choline <-> NADH + H+ + Betaine aldehyde  (cytosol)
   Genes: 1114972_._3_._peg_._139 or 1114972_._3_._peg_._155 or 1114972_._3_._peg_._17 or 1114972_._3_._peg_._1994 or 1114972_._3_._peg_._2604

Genes: 1114972_._3_._peg_._1959, 1114972_._3_._peg_._1265, 1114972_._3_._peg_._2131, 1114972_._3_._peg_._1967, 1114972_._3_._peg_._187, 1114972_._3_._peg_._1900, 1114972_._3_._peg_._1786, 1114972_._3_._peg_._139, 1114972_._3_._peg_._155, 1114972_._3_._peg_._17, 1114972_._3_._peg_._1994, 1114972_._3_._peg_._2604, 1114972_._3_._peg_._1632, 1114972_._3_._peg_._2528, 1114972_._3_._peg_._1835